One subsystem of AGORA2 Streptococcus mutans SM4, a genome-scale metabolic model of Streptococcus mutans SM4, version 2.01: 14 reactions and 16 genes.

- ATP + NAD+ → ADP + H+ + NADP+ in the cytosol. NAD Kinase (EC 2.7.1.23), encoded by SMU97_RS00590. Rhea 18632; KEGG R00104; MetaNetX MNXR101882.
- dTTP + NAD+ → dTDP + H+ + NADP+ in the cytosol. NAD kinase (dTTP) (EC 2.7.1.23), encoded by SMU97_RS00590. MetaNetX MNXR94325.
- ATP + H+ + NMN → NAD+ + Diphosphate in the cytosol. nicotinamide-nucleotide adenylyltransferase (EC 2.7.7.1, 2.7.7.18), encoded by SMU97_RS06865. Rhea 21363; KEGG R00137; MetaNetX MNXR95841.
- ADP + H+ + NMN → ATP + N-Ribosylnicotinamide in the cytosol. NMN phosphatase (EC 3.1.3.2), encoded by SMU97_RS09395. MetaNetX MNXR4644.
- phosphate + N-Ribosylnicotinamide ⇌ H+ + Nicotinamide + alpha-D-Ribose 1-phosphate in the cytosol. Purine-Nucleoside Phosphorylase (EC 2.4.2.-, 2.4.2.1), encoded by (SMU97_RS06015 or SMU97_RS06005) or SMU97_RS06005 or (WP_002265569.1 or deoD [WP_002263215.1] or WP_002264227.1). KEGG R02294; MetaNetX MNXR103048.
- H2O + Nicotinamide → Nicotinate + Ammonium in the cytosol. nicotinamidase (EC 3.5.1.19), encoded by SMU97_RS02845. MetaNetX MNXR83458.
- H+ + Nicotinate + 5-Phospho-alpha-D-ribose 1-diphosphate → Nicotinate D-ribonucleotide + Diphosphate in the cytosol. NAPRTase (EC 2.4.2.11), encoded by WP_002265288.1 or SMU97_RS01230. MetaNetX MNXR101910.
- ATP + H+ + Nicotinate D-ribonucleotide → Deamino-NAD+ + Diphosphate in the cytosol. Nicotinate-Nucleotide Adenylyltransferase (EC 2.7.7.1, 2.7.7.18), encoded by 857109.3.541_4.peg. Rhea 22863; KEGG R03005; MetaNetX MNXR101978.
- ATP + Deamino-NAD+ + Ammonium → AMP + H+ + NAD+ + Diphosphate in the cytosol. NAD synthase (nh3) (EC 6.3.1.5, 6.3.5.1), encoded by 857109.3.1687.peg. Rhea 21191; KEGG R00189; MetaNetX MNXR101897.
- ATP + Deamino-NAD+ + L-glutamine + H2O → AMP + L-glutamate + H+ + NAD+ + Diphosphate in the cytosol. NAD Synthase (Glutamine-Hydrolysing) (EC 6.3.5.1), encoded by WP_002293593.1. Rhea 24387; KEGG R00257; MetaNetX MNXR97678.
- 5,6-Dimethylbenzimidazole + Nicotinate D-ribonucleotide → N1-(5-Phospho-alpha-D-ribosyl)-5,6-dimethylbenzimidazole + H+ + Nicotinate in the cytosol. Nicotinate-nucleotide dimethylbenzimidazole phosphoribosyltransferase (EC 2.4.2.21), no gene assigned. MetaNetX MNXR3837.
- H+ + Nicotinate + alpha-D-Ribose 1-phosphate ⇌ Nicotinate D-ribonucleoside + phosphate in the cytosol. nucleotide phosphatase (EC 2.4.2.1), encoded by (SMU97_RS06015 or SMU97_RS06005) or (deoD [WP_002263215.1] or WP_002265569.1 or WP_002264227.1). MetaNetX MNXR3856.
- H2O + Nicotinate D-ribonucleotide → Nicotinate D-ribonucleoside + phosphate in the cytosol. Nicotinate D-Ribonucleotide Phosphohydrolase (EC 3.1.3.-, 3.1.3.5), encoded by SMU97_RS00855. Rhea 30938; KEGG R03346; MetaNetX MNXR102027.
- Hydrogen peroxide + H+ + NADH → 2 H2O + NAD+ in the cytosol. NADH peroxidase, encoded by SMU97_RS09520 or SMU97_RS09520.

Subsystem: NAD metabolism